A KEGG organism pathway
Organism: Photobacterium ganghwense (Prokaryotes > Bacteria > other Gammaproteobacteria > Photobacterium)
Projected from a reference pathway through KEGG orthologs, so not all of it need apply to this organism.
Only part of this genome's gene assignments is listed here. (part 7 of 9)

Further reactions
- 2-Oxoglutarate <=> Succinyl-CoA. 2-Oxoglutarate + CoA + NAD+ <=> Succinyl-CoA + CO2 + NADH + H+ (R08549, EC 1.2.1.105). Catalysed by 2-oxoglutarate dehydrogenase E1 component: sucA; dihydrolipoyl dehydrogenase: FH974_01040, lpdA; 2-oxoglutarate dehydrogenase E2 component (dihydrolipoamide succinyltransferase): odhB.
- D-Glutamate <=> D-Glutamine. D-Glutamine + H2O <=> D-Glutamate + Ammonia (R01579, EC 3.5.1.2). Catalysed by glutaminase: glsB.
- L-Glutamine <=> D-Glutamine (R00579, EC 5.1.1.10). Catalysed by amino-acid racemase: alr.
- 5'-Methylthioadenosine <=> 5'-S-Methyl-5'-thioinosine. 5'-Methylthioadenosine + H2O <=> 5'-S-Methyl-5'-thioinosine + Ammonia (R09660, EC 3.5.4.31). Catalysed by 5-methylthioadenosine/S-adenosylhomocysteine deaminase: FH974_21225.
- 2-Methylprop-2-enoyl-CoA <=> (S)-3-Hydroxyisobutyryl-CoA. 2-Methylprop-2-enoyl-CoA + H2O <=> (S)-3-Hydroxyisobutyryl-CoA (R04224, EC 4.2.1.17). Catalysed by enoyl-CoA hydratase: FH974_25175; 3-hydroxyacyl-CoA dehydrogenase / enoyl-CoA hydratase / 3-hydroxybutyryl-CoA epimerase: fadJ; 3-hydroxyacyl-CoA dehydrogenase / enoyl-CoA hydratase / 3-hydroxybutyryl-CoA epimerase / enoyl-CoA isomerase: fadB.
- (S)-3-Hydroxyisobutyrate <=> (S)-Methylmalonate semialdehyde. (S)-3-Hydroxyisobutyrate + NAD+ <=> (S)-Methylmalonate semialdehyde + NADH + H+ (R05066, EC 1.1.1.31). Catalysed by 3-hydroxyisobutyrate dehydrogenase: FH974_17200, mmsB (FH974_21025).
- (S)-Methylmalonate semialdehyde <=> Propanoyl-CoA. (S)-Methylmalonate semialdehyde + CoA + NAD+ <=> Propanoyl-CoA + CO2 + NADH + H+ (R00935, EC 1.2.1.27). Catalysed by malonate-semialdehyde dehydrogenase (acetylating) / methylmalonate-semialdehyde dehydrogenase: FH974_17570, FH974_18110, FH974_21045.
- (S)-Methylmalonate semialdehyde <=> Methylmalonate. (S)-Methylmalonate semialdehyde + NAD+ + H2O <=> Methylmalonate + NADH + H+ (R03869, EC 1.2.1.3). Catalysed by aldehyde dehydrogenase (NAD+): FH974_08090.
- (S)-Methylmalonate semialdehyde <=> L-3-Aminoisobutanoate. L-Alanine + (S)-Methylmalonate semialdehyde <=> Pyruvate + L-3-Aminoisobutanoate (R04187, EC 2.6.1.18). Catalysed by beta-alanine--pyruvate transaminase: FH974_17575, FH974_24115.
- (S)-Methylmalonate semialdehyde <=> L-3-Aminoisobutanoate. L-3-Aminoisobutanoate + 2-Oxoglutarate <=> (S)-Methylmalonate semialdehyde + L-Glutamate (R04188, EC 2.6.1.22). Catalysed by 4-aminobutyrate aminotransferase / (S)-3-amino-2-methylpropionate transaminase / 5-aminovalerate transaminase: gabT.
- 2-Methylpropanoyl-CoA <=> [Dihydrolipoyllysine-residue (2-methylpropanoyl)transferase] S-(2-methylpropanoyl)dihydrolipoyllysine. 2-Methylpropanoyl-CoA + Enzyme N6-(dihydrolipoyl)lysine <=> CoA + [Dihydrolipoyllysine-residue (2-methylpropanoyl)transferase] S-(2-methylpropanoyl)dihydrolipoyllysine (R02662, EC 2.3.1.168). Catalysed by 2-oxoisovalerate dehydrogenase E2 component (dihydrolipoyl transacylase): FH974_20985.
- D-Phenylalanine <=> Phenylpyruvate. D-Phenylalanine + H2O + Quinone <=> Phenylpyruvate + Ammonia + Hydroquinone (R01374, EC 1.4.5.1). Catalysed by D-amino-acid dehydrogenase: FH974_23330.
- Phenylpyruvate <=> 2-Hydroxyphenylacetate. Phenylpyruvate + Oxygen <=> 2-Hydroxyphenylacetate + CO2 (R01372, EC 1.13.11.27). Catalysed by 4-hydroxyphenylpyruvate dioxygenase: hppD.
- L-Phenylalanine <=> 2-Phenylacetamide. L-Phenylalanine + Oxygen <=> 2-Phenylacetamide + CO2 (R00698, EC 1.11.1.21). Catalysed by catalase-peroxidase: katG (FH974_06310).
- L-Phenylalanine <=> L-Tyrosine. Tetrahydrobiopterin + L-Phenylalanine + Oxygen <=> Dihydrobiopterin + L-Tyrosine + H2O (R01795, EC 1.14.16.1). Catalysed by phenylalanine-4-hydroxylase: phhA (FH974_21355).
- 4-Coumaryl alcohol <=> p-Hydroxyphenyl lignin (R04007, EC 1.11.1.21). Catalysed by catalase-peroxidase: katG.
- Coniferyl alcohol <=> Guaiacyl lignin (R02596, EC 1.11.1.21). Catalysed by catalase-peroxidase: katG.
- Sinapyl alcohol <=> Syringyl lignin (R03919, EC 1.11.1.21). Catalysed by catalase-peroxidase: katG.
- Itaconate <=> Itaconyl-CoA. ATP + Itaconate + CoA <=> ADP + Orthophosphate + Itaconyl-CoA (R02404, EC 6.2.1.5). Catalysed by succinyl-CoA synthetase alpha subunit: sucD; succinyl-CoA synthetase beta subunit: sucC.
- Glycerone phosphate <=> Methylglyoxal. Glycerone phosphate <=> Methylglyoxal + Orthophosphate (R01016, EC 4.2.3.3). Catalysed by methylglyoxal synthase: FH974_06040.
- 2-Deoxy-5-keto-D-gluconic acid 6-phosphate <=> 2-Deoxy-5-keto-D-gluconic acid. 2-Deoxy-5-keto-D-gluconic acid + ATP <=> 2-Deoxy-5-keto-D-gluconic acid 6-phosphate + ADP (R05661, EC 2.7.1.92). Catalysed by 5-dehydro-2-deoxygluconokinase: iolC (FH974_18060).
- GTP <=> GMP. GTP + H2O <=> GMP + Diphosphate (R00426, EC 3.6.1.9). Catalysed by nucleoside triphosphate diphosphatase: mazG.
- GTP <=> Guanosine 3'-diphosphate 5'-triphosphate. ATP + GTP <=> AMP + Guanosine 3'-diphosphate 5'-triphosphate (R00429, EC 2.7.6.5). Catalysed by GTP pyrophosphokinase: relA (FH974_02540); GTP diphosphokinase / guanosine-3',5'-bis(diphosphate) 3'-diphosphatase: spoT (FH974_00665).
- Guanosine 3'-diphosphate 5'-triphosphate <=> Guanosine 3',5'-bis(diphosphate). Guanosine 3'-diphosphate 5'-triphosphate + H2O <=> Guanosine 3',5'-bis(diphosphate) + Orthophosphate (R03409, EC 3.6.1.11, 3.6.1.40). Catalysed by exopolyphosphatase / guanosine-5'-triphosphate,3'-diphosphate pyrophosphatase: gppA (FH974_00310), ppx (FH974_12515).
- Guanosine 3',5'-bis(diphosphate) <=> GDP. Guanosine 3',5'-bis(diphosphate) + H2O <=> GDP + Diphosphate (R00336, EC 3.1.7.2). Catalysed by GTP diphosphokinase / guanosine-3',5'-bis(diphosphate) 3'-diphosphatase: spoT.
- GDP <=> GTP. GTP + Pyruvate <=> GDP + Phosphoenolpyruvate (R00430, EC 2.7.1.40). Catalysed by pyruvate kinase: pyk, pykF.
- GTP <=> 3',5'-Cyclic GMP. GTP <=> 3',5'-Cyclic GMP + Diphosphate (R00434, EC 4.6.1.1). Catalysed by adenylate cyclase, class 1: FH974_15490; adenylate cyclase, class 2: cyaB (FH974_18725).
- GMP <=> Guanosine. ATP + Guanosine <=> ADP + GMP (R01228, EC 2.7.1.73). Catalysed by inosine kinase: FH974_04610, FH974_07420.
- Guanine <=> GMP. GMP + Diphosphate <=> Guanine + 5-Phospho-alpha-D-ribose 1-diphosphate (R01229, EC 2.4.2.22, 2.4.2.8). Catalysed by hypoxanthine phosphoribosyltransferase: hpt (FH974_02020); xanthine phosphoribosyltransferase: gpt (FH974_12015).
- Xanthine <=> Xanthosine 5'-phosphate. Xanthosine 5'-phosphate + Diphosphate <=> Xanthine + 5-Phospho-alpha-D-ribose 1-diphosphate (R02142, EC 2.4.2.22, 2.4.2.8). Catalysed by hypoxanthine phosphoribosyltransferase: hpt; xanthine phosphoribosyltransferase: gpt.
- Xanthosine 5'-phosphate <=> Xanthosine. Xanthosine 5'-phosphate + H2O <=> Xanthosine + Orthophosphate (R02719, EC 3.1.3.5). Catalysed by 5'-nucleotidase: FH974_07370, FH974_20320; 5'/3'-nucleotidase: surE; 5'-nucleotidase / UDP-sugar diphosphatase: FH974_03775, FH974_07355.
- Xanthosine <=> Xanthine. Xanthosine + Orthophosphate <=> Xanthine + alpha-D-Ribose 1-phosphate (R02297, EC 2.4.2.1). Catalysed by purine-nucleoside phosphorylase: deoD; purine/pyrimidine-nucleoside phosphorylase: FH974_14875.
- dGTP <=> dGMP. dGTP + H2O <=> dGMP + Diphosphate (R01855, EC 3.6.1.-). Catalysed by XTP/dITP diphosphohydrolase: FH974_02250.
- dGTP <=> Deoxyguanosine. dGTP + H2O <=> Deoxyguanosine + Triphosphate (R01856, EC 3.1.5.1). Catalysed by dGTPase: FH974_11100.
- Deoxyguanosine <=> dGMP. dGMP + H2O <=> Deoxyguanosine + Orthophosphate (R01968, EC 3.1.3.5, 3.1.3.89). Catalysed by 5'-nucleotidase: FH974_07370, FH974_20320; 5'/3'-nucleotidase: surE; 5'-deoxynucleotidase: yfbR (FH974_11095); 5'-nucleotidase / UDP-sugar diphosphatase: FH974_03775, FH974_07355.
- Deoxyguanosine <=> Guanine. Deoxyguanosine + Orthophosphate <=> Guanine + 2-Deoxy-D-ribose 1-phosphate (R01969, EC 2.4.2.1). Catalysed by purine-nucleoside phosphorylase: deoD.
- GTP <=> dGTP. GTP + Formate <=> dGTP + CO2 + H2O (R11633, EC 1.1.98.6). Catalysed by ribonucleoside-triphosphate reductase (formate): nrdD (FH974_22445).
- Dihydrofolate <=> Folate. Dihydrofolate + NAD+ <=> Folate + NADH + H+ (R02235, EC 1.5.1.3). Catalysed by dihydrofolate reductase: folA, FH974_19615.
- Folate <=> Tetrahydrofolate. Tetrahydrofolate + 2 NAD+ <=> Folate + 2 NADH + 2 H+ (R00937, EC 1.5.1.3). Catalysed by dihydrofolate reductase: folA, FH974_19615.
- Tetrahydrofolate <=> 10-Formyltetrahydrofolate. 10-Formyltetrahydrofolate + H2O <=> Formate + Tetrahydrofolate (R00944, EC 3.5.1.10). Catalysed by formyltetrahydrofolate deformylase: purU (FH974_04835).
- Folinic acid <=> 5,10-Methenyltetrahydrofolate. ATP + Folinic acid + H+ <=> ADP + Orthophosphate + 5,10-Methenyltetrahydrofolate (R02301, EC 6.3.3.2). Catalysed by 5-formyltetrahydrofolate cyclo-ligase: FH974_02385.
- Tetrahydrofolate <=> 10-Formyltetrahydrofolate. L-Methionyl-tRNA + 10-Formyltetrahydrofolate <=> Tetrahydrofolate + N-Formylmethionyl-tRNA (R03940, EC 2.1.2.9). Catalysed by methionyl-tRNA formyltransferase: fmt (FH974_15740).
- Tetrahydrofolate <=> 5,10-Methenyltetrahydrofolate. 5'-Phosphoribosylglycinamide + 5,10-Methenyltetrahydrofolate + H2O <=> 5'-Phosphoribosyl-N-formylglycinamide + Tetrahydrofolate (R04326, EC 2.1.2.2). Catalysed by phosphoribosylglycinamide formyltransferase 1: purN.
- Folate <=> Tetrahydrofolate. Tetrahydrofolate + 2 NADP+ <=> Folate + 2 NADPH + 2 H+ (R00940, EC 1.5.1.3). Catalysed by dihydrofolate reductase: folA, FH974_19615.
- Dihydrofolate <=> Folate. Dihydrofolate + NADP+ <=> Folate + NADPH + H+ (R02236, EC 1.5.1.3). Catalysed by dihydrofolate reductase: folA, FH974_19615.
- L-Methionine <=> Methanethiol. O-Acetyl-L-homoserine + Methanethiol <=> L-Methionine + Acetate (R00651, EC 2.5.1.49). Catalysed by O-acetylhomoserine (thiol)-lyase: FH974_20130.
- Thiosulfate <=> Sulfite. Thiosulfate + Cyanide ion <=> Sulfite + Thiocyanate (R01931, EC 2.8.1.1). Catalysed by thiosulfate/3-mercaptopyruvate sulfurtransferase: FH974_20915; thiosulfate sulfurtransferase: glpE (FH974_00500); thiosulfate sulfurtransferase: FH974_14075.
- Sulfate <=> Adenylyl sulfate. ADP + Sulfate <=> Orthophosphate + Adenylyl sulfate (R00530, EC 2.7.7.5). Catalysed by sulfate adenylyltransferase (ADP) / ATP adenylyltransferase: FH974_06755.
- Adenylyl sulfate <=> P1,P4-Bis(5'-adenosyl)tetraphosphate. Adenylyl sulfate + ATP <=> Sulfate + P1,P4-Bis(5'-adenosyl)tetraphosphate (R01618, EC 2.7.7.53). Catalysed by sulfate adenylyltransferase (ADP) / ATP adenylyltransferase: FH974_06755.
- P1,P4-Bis(5'-adenosyl)tetraphosphate <=> ADP. P1,P4-Bis(5'-adenosyl)tetraphosphate + H2O <=> 2 ADP (R00125, EC 3.6.1.41). Catalysed by bis(5'-nucleosyl)-tetraphosphatase (symmetrical): apaH (FH974_13980).
- AMP <=> Adenine. AMP + H2O <=> Adenine + D-Ribose 5-phosphate (R00182, EC 3.2.2.4). Catalysed by pyrimidine/purine-5'-nucleotide nucleosidase: FH974_02990.
- Adenosine <=> Adenine. Adenosine + Orthophosphate <=> Adenine + alpha-D-Ribose 1-phosphate (R01561, EC 2.4.2.1). Catalysed by purine-nucleoside phosphorylase: deoD; purine-nucleoside/S-methyl-5'-thioadenosine phosphorylase / adenosine deaminase: pgeF; purine/pyrimidine-nucleoside phosphorylase: FH974_14875.
- AMP <=> Adenine. AMP + Diphosphate <=> Adenine + 5-Phospho-alpha-D-ribose 1-diphosphate (R00190, EC 2.4.2.7). Catalysed by adenine phosphoribosyltransferase: apt (FH974_04560).
- P1,P4-Bis(5'-adenosyl)tetraphosphate <=> ADP. ADP + ATP <=> Orthophosphate + P1,P4-Bis(5'-adenosyl)tetraphosphate (R00126, EC 2.7.7.53). Catalysed by sulfate adenylyltransferase (ADP) / ATP adenylyltransferase: FH974_06755.
- ATP <=> AMP. ATP + H2O <=> AMP + Diphosphate (R00087, EC 3.6.1.9). Catalysed by nucleoside triphosphate diphosphatase: mazG.
- ATP <=> 3',5'-Cyclic AMP. ATP <=> 3',5'-Cyclic AMP + Diphosphate (R00089, EC 4.6.1.1). Catalysed by adenylate cyclase, class 1: FH974_15490; adenylate cyclase, class 2: cyaB.
- 3',5'-Cyclic AMP <=> AMP. 3',5'-Cyclic AMP + H2O <=> AMP (R00191, EC 3.1.4.53). Catalysed by 3',5'-cyclic-AMP phosphodiesterase: cpdA (FH974_13655).
- dATP <=> dADP. dATP + Pyruvate <=> dADP + Phosphoenolpyruvate (R01138, EC 2.7.1.40). Catalysed by pyruvate kinase: pyk, pykF.
- dADP <=> dAMP. ATP + dAMP <=> ADP + dADP (R01547, EC 2.7.4.3). Catalysed by adenylate kinase: adk.
- dAMP <=> Deoxyadenosine. dAMP + H2O <=> Deoxyadenosine + Orthophosphate (R02088, EC 3.1.3.5, 3.1.3.89). Catalysed by 5'-nucleotidase: FH974_07370, FH974_20320; 5'/3'-nucleotidase: surE; 5'-deoxynucleotidase: yfbR; 5'-nucleotidase / UDP-sugar diphosphatase: FH974_03775, FH974_07355.
- Deoxyadenosine <=> Deoxyinosine. Deoxyadenosine + H2O <=> Deoxyinosine + Ammonia (R02556, EC 3.5.4.4). Catalysed by adenosine deaminase: add.
- Deoxyadenosine <=> Adenine. Deoxyadenosine + Orthophosphate <=> Adenine + 2-Deoxy-D-ribose 1-phosphate (R02557, EC 2.4.2.1). Catalysed by purine-nucleoside phosphorylase: deoD.
- ATP <=> dATP. ATP + Formate <=> dATP + CO2 + H2O (R11634, EC 1.1.98.6). Catalysed by ribonucleoside-triphosphate reductase (formate): nrdD.
- Dimethyl sulfide <=> Dimethyl sulfoxide. Dimethyl sulfide + Menaquinone + H2O <=> Dimethyl sulfoxide + Menaquinol (R09501, EC 1.8.5.3). Catalysed by anaerobic dimethyl sulfoxide reductase subunit A: FH974_23165; anaerobic dimethyl sulfoxide reductase subunit B: dmsB (FH974_23170).
- L-Methionine <=> L-Methionine S-oxide. L-Methionine + Thioredoxin disulfide + H2O <=> L-Methionine S-oxide + Thioredoxin (R02025, EC 1.8.4.14). Catalysed by L-methionine (R)-S-oxide reductase: FH974_08015.
- Cob(I)yrinate a,c diamide <=> Adenosyl cobyrinate a,c diamide. Cob(I)yrinate a,c diamide + ATP <=> Adenosyl cobyrinate a,c diamide + Triphosphate (R05220, EC 2.5.1.17). Catalysed by cob(I)alamin adenosyltransferase: cobO.
- 1-(5'-Phosphoribosyl)-5-amino-4-imidazolecarboxamide <=> 5-Amino-4-imidazolecarboxyamide. 1-(5'-Phosphoribosyl)-5-amino-4-imidazolecarboxamide + Diphosphate <=> 5-Amino-4-imidazolecarboxyamide + 5-Phospho-alpha-D-ribose 1-diphosphate (R04378, EC 2.4.2.7). Catalysed by adenine phosphoribosyltransferase: apt.
- IMP <=> Inosine. ATP + Inosine <=> ADP + IMP (R01131, EC 2.7.1.73). Catalysed by inosine kinase: FH974_04610, FH974_07420.
- Hypoxanthine <=> Adenine. Adenine + H2O <=> Hypoxanthine + Ammonia (R01244, EC 3.5.4.2). Catalysed by adenine deaminase: FH974_18460.
- Hypoxanthine <=> Deoxyinosine. Deoxyinosine + Orthophosphate <=> Hypoxanthine + 2-Deoxy-D-ribose 1-phosphate (R02748, EC 2.4.2.1). Catalysed by purine-nucleoside phosphorylase: deoD.
- IMP <=> Hypoxanthine. IMP + Diphosphate <=> Hypoxanthine + 5-Phospho-alpha-D-ribose 1-diphosphate (R01132, EC 2.4.2.8). Catalysed by hypoxanthine phosphoribosyltransferase: hpt.
- IMP <=> GMP. IMP + Ammonia + NADP+ <=> GMP + NADPH + H+ (R01134, EC 1.7.1.7). Catalysed by GMP reductase: FH974_21435.
- Dimethylallyl diphosphate <=> tRNA containing 6-isopentenyladenosine. Dimethylallyl diphosphate + tRNA adenine <=> Diphosphate + tRNA containing 6-isopentenyladenosine (R01122, EC 2.5.1.75). Catalysed by tRNA dimethylallyltransferase: miaA (FH974_14510).
- 3-Methyl-2-oxobutanoic acid <=> L-Valine. L-Valine + Pyruvate <=> 3-Methyl-2-oxobutanoic acid + L-Alanine (R01215, EC 2.6.1.66). Catalysed by valine--pyruvate aminotransferase: FH974_00030; alanine-synthesizing transaminase: FH974_11090.
- 3-Methyl-2-oxobutanoic acid <=> [Dihydrolipoyllysine-residue (2-methylpropanoyl)transferase] S-(2-methylpropanoyl)dihydrolipoyllysine. 3-Methyl-2-oxobutanoic acid + Enzyme N6-(lipoyl)lysine <=> [Dihydrolipoyllysine-residue (2-methylpropanoyl)transferase] S-(2-methylpropanoyl)dihydrolipoyllysine + CO2 (R01701, EC 1.2.4.4). Catalysed by 2-oxoisovalerate dehydrogenase E1 component subunit alpha: pdhA; 2-oxoisovalerate dehydrogenase E1 component subunit beta: FH974_20980.
- 2-Oxobutanoate <=> Propanoyl-CoA. 2-Oxobutanoate + CoA <=> Propanoyl-CoA + Formate (R06987, EC 2.3.1.54). Catalysed by formate C-acetyltransferase: pflB.
- 2-Oxobutanoate <=> 2-(alpha-Hydroxypropyl)thiamine diphosphate. 2-Oxobutanoate + Thiamin diphosphate <=> 2-(alpha-Hydroxypropyl)thiamine diphosphate + CO2 (R10996, EC 1.2.4.4). Catalysed by 2-oxoisovalerate dehydrogenase E1 component subunit alpha: pdhA; 2-oxoisovalerate dehydrogenase E1 component subunit beta: FH974_20980.
- 2-(alpha-Hydroxypropyl)thiamine diphosphate <=> Enzyme N6-(S-propyldihydrolipoyl)lysine. 2-(alpha-Hydroxypropyl)thiamine diphosphate + Enzyme N6-(lipoyl)lysine <=> Enzyme N6-(S-propyldihydrolipoyl)lysine + Thiamin diphosphate (R10997, EC 1.2.4.4). Catalysed by 2-oxoisovalerate dehydrogenase E1 component subunit alpha: pdhA; 2-oxoisovalerate dehydrogenase E1 component subunit beta: FH974_20980.
- (S)-3-Methyl-2-oxopentanoic acid <=> [Dihydrolipoyllysine-residue (2-methylpropanoyl)transferase] S-(2-methylbutanoyl)dihydrolipoyllysine. (S)-3-Methyl-2-oxopentanoic acid + Enzyme N6-(lipoyl)lysine <=> [Dihydrolipoyllysine-residue (2-methylpropanoyl)transferase] S-(2-methylbutanoyl)dihydrolipoyllysine + CO2 (R04225, EC 1.2.4.4). Catalysed by 2-oxoisovalerate dehydrogenase E1 component subunit alpha: pdhA; 2-oxoisovalerate dehydrogenase E1 component subunit beta: FH974_20980.
- (S)-2-Methylbutanoyl-CoA <=> [Dihydrolipoyllysine-residue (2-methylpropanoyl)transferase] S-(2-methylbutanoyl)dihydrolipoyllysine. (S)-2-Methylbutanoyl-CoA + Enzyme N6-(dihydrolipoyl)lysine <=> CoA + [Dihydrolipoyllysine-residue (2-methylpropanoyl)transferase] S-(2-methylbutanoyl)dihydrolipoyllysine (R03174, EC 2.3.1.168). Catalysed by 2-oxoisovalerate dehydrogenase E2 component (dihydrolipoyl transacylase): FH974_20985.
- D-Fructose <=> D-Fructose 6-phosphate. ATP + D-Fructose <=> ADP + D-Fructose 6-phosphate (R00760, EC 2.7.1.4). Catalysed by fructokinase: FH974_21325.
- D-Fructose 1-phosphate <=> Glycerone phosphate. D-Fructose 1-phosphate <=> Glycerone phosphate + D-Glyceraldehyde (R02568, EC 4.1.2.13). Catalysed by fructose-bisphosphate aldolase, class II: fbaA.
- D-Fructose 1-phosphate <=> D-Fructose 1,6-bisphosphate. ATP + D-Fructose 1-phosphate <=> ADP + D-Fructose 1,6-bisphosphate (R13203, EC 2.7.1.56). Catalysed by 1-phosphofructokinase: pfkB (FH974_08965).
- D-Fructose <=> D-Fructose 1-phosphate. Protein N(pi)-phospho-L-histidine + D-Fructose <=> Protein histidine + D-Fructose 1-phosphate (R03232, EC 2.7.1.202). Catalysed by fructose PTS system EIIBC or EIIC component: fruA (FH974_08960).
- alpha-D-Glucose <=> beta-D-Glucose (R01602, EC 5.1.3.3). Catalysed by aldose 1-epimerase: FH974_23760.
- alpha-D-Glucose 6-phosphate <=> alpha-D-Glucose. Protein N(pi)-phospho-L-histidine + D-Glucose <=> Protein histidine + alpha-D-Glucose 6-phosphate (R02738, EC 2.7.1.199). Catalysed by sugar PTS system EIIA component: crr (FH974_11875); glucose PTS system EIICB or EIICBA component: ptsG (FH974_05830), ptsG (FH974_07705).
- CTP <=> CMP. CTP + H2O <=> CMP + Diphosphate (R00515, EC 3.6.1.65, 3.6.1.9, 3.6.1.-). Catalysed by nucleoside triphosphate diphosphatase: mazG; nucleoside triphosphate pyrophosphatase: maf (FH974_01595); (d)CTP diphosphatase: FH974_10805.
- CMP <=> Cytosine. CMP + H2O <=> Cytosine + D-Ribose 5-phosphate (R00510, EC 3.2.2.10). Catalysed by pyrimidine/purine-5'-nucleotide nucleosidase: FH974_02990.
- CMP <=> Cytidine. CMP + H2O <=> Cytidine + Orthophosphate (R00511, EC 3.1.3.5). Catalysed by 5'-nucleotidase: FH974_07370, FH974_20320; 5'/3'-nucleotidase: surE; 5'-nucleotidase / UDP-sugar diphosphatase: FH974_03775, FH974_07355.
- Cytidine <=> Uridine. Cytidine + H2O <=> Uridine + Ammonia (R01878, EC 3.5.4.5). Catalysed by cytidine deaminase: cdd (FH974_08160).
- Uracil <=> Cytosine. Cytosine + H2O <=> Uracil + Ammonia (R00974, EC 3.5.4.1). Catalysed by cytosine/creatinine deaminase: FH974_22010.
- Cytidine <=> Cytosine. Cytidine + Orthophosphate <=> Cytosine + alpha-D-Ribose 1-phosphate (R02296, EC 2.4.2.2). Catalysed by purine/pyrimidine-nucleoside phosphorylase: FH974_14875.
- CMP <=> Cytidine. ATP + Cytidine <=> ADP + CMP (R00513, EC 2.7.1.48). Catalysed by uridine kinase: udk (FH974_05665).
- CMP <=> Cytidine. UTP + Cytidine <=> UDP + CMP (R00516). Catalysed by uridine kinase: udk.
- CMP <=> Cytidine. GTP + Cytidine <=> GDP + CMP (R00517, EC 2.7.1.48). Catalysed by uridine kinase: udk.
- CMP <=> Cytidine. dATP + Cytidine <=> dADP + CMP (R01548). Catalysed by uridine kinase: udk.
- CMP <=> Cytidine. dGTP + Cytidine <=> dGDP + CMP (R02091). Catalysed by uridine kinase: udk.
- CMP <=> Cytidine. dCTP + Cytidine <=> dCDP + CMP (R02371). Catalysed by uridine kinase: udk.
- CMP <=> Cytidine. dUTP + Cytidine <=> dUDP + CMP (R02372). Catalysed by uridine kinase: udk.
- CDP <=> CMP. ATP + CMP <=> ADP + CDP (R00512, EC 2.7.4.25). Catalysed by CMP/dCMP kinase: cmk (FH974_05490).
- dCTP <=> dCMP. dCTP + H2O <=> dCMP + Diphosphate (R01668, EC 3.6.1.65). Catalysed by (d)CTP diphosphatase: FH974_10805.
- dUDP <=> dUMP. ATP + dUMP <=> ADP + dUDP (R02098, EC 2.7.4.9). Catalysed by dTMP kinase: FH974_05815.
- dUMP <=> dCMP. dCMP + H2O <=> dUMP + Ammonia (R01663, EC 3.5.4.12). Catalysed by dCMP deaminase: FH974_22530.
- dUTP <=> UTP. UTP + Formate <=> dUTP + CO2 + H2O (R11635, EC 1.1.98.6). Catalysed by ribonucleoside-triphosphate reductase (formate): nrdD.
- CTP <=> dCTP. CTP + Formate <=> dCTP + CO2 + H2O (R11636, EC 1.1.98.6). Catalysed by ribonucleoside-triphosphate reductase (formate): nrdD.
- Glutaconyl-1-CoA <=> Crotonoyl-CoA. Glutaconyl-1-CoA <=> Crotonoyl-CoA + CO2 (R03028, EC 1.3.8.6, 7.2.4.5). Catalysed by carboxybiotin decarboxylase: FH974_02715.
- L-Serine <=> D-Serine (R00589, EC 5.1.1.10). Catalysed by amino-acid racemase: alr.
- D-Serine <=> Pyruvate. D-Serine <=> Pyruvate + Ammonia (R00221, EC 4.3.1.18). Catalysed by D-serine dehydratase: FH974_06245.
- L-Serine <=> Dehydroalanine. L-Serine <=> Dehydroalanine + H2O (R00590, EC 4.3.1.17). Catalysed by L-serine dehydratase: FH974_10280, FH974_23950, FH974_25030.
- L-Serine <=> 5,10-Methylenetetrahydromethanopterin. L-Serine + 5,6,7,8-Tetrahydromethanopterin <=> 5,10-Methylenetetrahydromethanopterin + Glycine + H2O (R09099, EC 2.1.2.1). Catalysed by glycine hydroxymethyltransferase: FH974_12205, FH974_18955.
- D-Glycerate <=> 2-Hydroxy-3-oxopropanoate. D-Glycerate + NAD+ <=> 2-Hydroxy-3-oxopropanoate + NADH + H+ (R01745, EC 1.1.1.60). Catalysed by 2-hydroxy-3-oxopropionate reductase: FH974_18555.
- D-Glycerate <=> 2-Hydroxy-3-oxopropanoate. D-Glycerate + NADP+ <=> 2-Hydroxy-3-oxopropanoate + NADPH + H+ (R01747, EC 1.1.1.60). Catalysed by 2-hydroxy-3-oxopropionate reductase: FH974_18555.
- Chitin <=> N-Acetyl-D-glucosamine. Chitin + H2O <=> N-Acetyl-D-glucosamine + Chitin (R01206, EC 3.2.1.14). Catalysed by chitinase: FH974_16145, FH974_17515.
- Chitin <=> Chitobiose. Chitin + H2O <=> Chitobiose + Chitin (R02334, EC 3.2.1.14). Catalysed by chitinase: FH974_16145, FH974_17515.
- Chitobiose <=> N-Acetyl-D-glucosamine. Chitobiose + H2O <=> 2 N-Acetyl-D-glucosamine (R00022, EC 3.2.1.52). Catalysed by beta-N-acetylhexosaminidase: nagZ (FH974_20945); hexosaminidase: FH974_13430, FH974_16640, FH974_23095.
- Chitobiose <=> N-Acetyl-alpha-D-glucosamine 1-phosphate. Chitobiose + Orthophosphate <=> N-Acetyl-D-glucosamine + N-Acetyl-alpha-D-glucosamine 1-phosphate (R09942, EC 2.4.1.280). Catalysed by N,N'-diacetylchitobiose phosphorylase: FH974_13435.
- Uroporphyrinogen I <=> Coproporphyrinogen I. Uroporphyrinogen I <=> Coproporphyrinogen I + 4 CO2 (R04972, EC 4.1.1.37). Catalysed by uroporphyrinogen decarboxylase: hemE.
- Heme <=> Heme O. Heme + H2O + trans,trans-Farnesyl diphosphate <=> Heme O + Diphosphate (R07411, EC 2.5.1.141). Catalysed by heme o synthase: FH974_00595, cyoE (FH974_17685).
- Heme O <=> Heme A. Heme O + H2O + 2 Acceptor <=> Heme A + 2 Reduced acceptor (R07412, EC 1.17.99.9). Catalysed by heme a synthase: FH974_00590.
- Hydroxyproline <=> L-1-Pyrroline-3-hydroxy-5-carboxylate. Hydroxyproline + NAD+ <=> L-1-Pyrroline-3-hydroxy-5-carboxylate + NADH + H+ (R03291, EC 1.5.1.2). Catalysed by pyrroline-5-carboxylate reductase: FH974_02270.
- Hydroxyproline <=> L-1-Pyrroline-3-hydroxy-5-carboxylate. Hydroxyproline + NADP+ <=> L-1-Pyrroline-3-hydroxy-5-carboxylate + NADPH + H+ (R03293, EC 1.5.1.2). Catalysed by pyrroline-5-carboxylate reductase: FH974_02270.
- alpha-D-Ribose 1-phosphate <=> D-Ribose 5-phosphate (R01057, EC 5.4.2.2, 5.4.2.7). Catalysed by phosphoglucomutase: pgm; phosphopentomutase: FH974_12840.
- UMP <=> UTP. UTP + H2O <=> UMP + Diphosphate (R00662, EC 3.6.1.9, 3.6.1.-). Catalysed by nucleoside triphosphate diphosphatase: mazG; nucleoside triphosphate pyrophosphatase: maf; UTP pyrophosphatase: FH974_18785.
- UMP <=> Uridine. UMP + H2O <=> Uridine + Orthophosphate (R00963, EC 3.1.3.5). Catalysed by 5'-nucleotidase: FH974_07370, FH974_20320; 5'/3'-nucleotidase: surE; 5'-nucleotidase / UDP-sugar diphosphatase: FH974_03775, FH974_07355.
- UMP <=> Uracil. UMP + Diphosphate <=> Uracil + 5-Phospho-alpha-D-ribose 1-diphosphate (R00966, EC 2.4.2.9). Catalysed by uracil phosphoribosyltransferase: upp (FH974_03410).
- UMP <=> Uridine. UTP + Uridine <=> UDP + UMP (R00967). Catalysed by uridine kinase: udk.
- UMP <=> Uridine. GTP + Uridine <=> GDP + UMP (R00968, EC 2.7.1.48). Catalysed by uridine kinase: udk.
- UMP <=> Uridine. ITP + Uridine <=> IDP + UMP (R00970). Catalysed by uridine kinase: udk.
- UMP <=> Uridine. dGTP + Uridine <=> dGDP + UMP (R01880). Catalysed by uridine kinase: udk.
- UMP <=> Uridine. dTTP + Uridine <=> dTDP + UMP (R02097). Catalysed by uridine kinase: udk.
- UMP <=> Uridine. dCTP + Uridine <=> dCDP + UMP (R02327). Catalysed by uridine kinase: udk.
- UMP <=> Uridine. dUTP + Uridine <=> dUDP + UMP (R02332). Catalysed by uridine kinase: udk.
- UMP <=> Uracil. UMP + H2O <=> Uracil + D-Ribose 5-phosphate (R12955, EC 3.2.2.10). Catalysed by pyrimidine/purine-5'-nucleotide nucleosidase: FH974_02990.
- Riboflavin <=> FMN. FMN + H2O <=> Riboflavin + Orthophosphate (R00548, EC 3.1.3.102). Catalysed by FMN hydrolase / 5-amino-6-(5-phospho-D-ribitylamino)uracil phosphatase: yigB.
- Thiamin diphosphate <=> Thiamin monophosphate. Thiamin diphosphate + H2O <=> Thiamin monophosphate + Orthophosphate (R00615, EC 3.6.1.-). Catalysed by ribosome biogenesis GTPase / thiamine phosphate phosphatase: rsgA.
- Thiamin diphosphate <=> Thiamin triphosphate. Thiamin diphosphate + ADP <=> Thiamin triphosphate + AMP (R11319, EC 2.7.4.3). Catalysed by adenylate kinase: adk.
- Inositol 1-phosphate <=> myo-Inositol. Inositol 1-phosphate + H2O <=> myo-Inositol + Orthophosphate (R01185, EC 3.1.3.25). Catalysed by myo-inositol-1(or 4)-monophosphatase: suhB, FH974_24675.
- myo-Inositol <=> 2,4,6/3,5-Pentahydroxycyclohexanone. myo-Inositol + NAD+ <=> 2,4,6/3,5-Pentahydroxycyclohexanone + NADH + H+ (R01183, EC 1.1.1.18). Catalysed by myo-inositol 2-dehydrogenase / D-chiro-inositol 1-dehydrogenase: iolG (FH974_18075).
- 2,4,6/3,5-Pentahydroxycyclohexanone <=> 3D-3,5/4-Trihydroxycyclohexane-1,2-dione. 2,4,6/3,5-Pentahydroxycyclohexanone <=> 3D-3,5/4-Trihydroxycyclohexane-1,2-dione + H2O (R02782, EC 4.2.1.44). Catalysed by inosose dehydratase: iolE (FH974_18065).
- 3D-3,5/4-Trihydroxycyclohexane-1,2-dione <=> 5-Deoxy-D-glucuronate. 3D-3,5/4-Trihydroxycyclohexane-1,2-dione + H2O <=> 5-Deoxy-D-glucuronate (R08603, EC 3.7.1.22). Catalysed by 3D-(3,5/4)-trihydroxycyclohexane-1,2-dione acylhydrolase (decyclizing): iolD (FH974_18055).
- 5-Deoxy-D-glucuronate <=> 2-Deoxy-5-keto-D-gluconic acid (R08503, EC 5.3.1.30). Catalysed by 5-deoxy-glucuronate isomerase: iolB (FH974_18050).
- Menaquinone <=> Menaquinol. Menaquinone + H+ + NADH <=> Menaquinol + NAD+ (R02964, EC 1.6.5.2). Catalysed by NAD(P)H dehydrogenase (quinone): FH974_08305; NAD(P)H dehydrogenase (quinone): wrbA (FH974_03430), FH974_13345.
- 2-Polyprenyl-6-methoxyphenol <=> 2-Polyprenyl-6-methoxy-1,4-benzoquinone. 2-Polyprenyl-6-methoxyphenol + Oxygen <=> 2-Polyprenyl-6-methoxy-1,4-benzoquinone + H2O (R08773, EC 1.14.13.-). Catalysed by 2-octaprenyl-6-methoxyphenol hydroxylase: ubiH.
- 2-Polyprenyl-6-methoxy-1,4-benzoquinone <=> 2-Polyprenyl-3-methyl-6-methoxy-1,4-benzoquinone. 2-Polyprenyl-6-methoxy-1,4-benzoquinone + S-Adenosyl-L-methionine <=> 2-Polyprenyl-3-methyl-6-methoxy-1,4-benzoquinone + S-Adenosyl-L-homocysteine (R08774). Catalysed by demethylmenaquinone methyltransferase / 2-methoxy-6-polyprenyl-1,4-benzoquinol methylase: ubiE.
- 2-Polyprenyl-3-methyl-6-methoxy-1,4-benzoquinone <=> 2-Polyprenyl-3-methyl-5-hydroxy-6-methoxy-1,4-benzoquinone. 2-Polyprenyl-3-methyl-6-methoxy-1,4-benzoquinone + Reduced acceptor + Oxygen <=> 2-Polyprenyl-3-methyl-5-hydroxy-6-methoxy-1,4-benzoquinone + Acceptor + H2O (R08775, EC 1.14.13.-). Catalysed by 3-demethoxyubiquinol 3-hydroxylase: FH974_03575.
- Links Ubiquinol and Ubiquinone. 2 Ubiquinol + Oxygen + 4 H+ <=> 2 Ubiquinone + 2 H2O + 4 H+ (R11325, EC 7.1.1.7). Catalysed by cytochrome bd ubiquinol oxidase subunit I: cydA (FH974_05085), FH974_06960, FH974_22860; cytochrome bd ubiquinol oxidase subunit II: cydB (FH974_05090), cydB (FH974_06965), cydB (FH974_22865).
- Links Ubiquinol and Ubiquinone. 2 Ubiquinol + Oxygen + 8 H+ <=> 2 Ubiquinone + 2 H2O + 8 H+ (R11335, EC 7.1.1.3). Catalysed by cytochrome o ubiquinol oxidase subunit II: cyoA (FH974_17665); cytochrome o ubiquinol oxidase subunit I: cyoB (FH974_17670).
- L-Aspartate 4-semialdehyde <=> Carboxynorspermidine. 1,3-Diaminopropane + L-Aspartate 4-semialdehyde + NADPH + H+ <=> Carboxynorspermidine + H2O + NADP+ (R09080, EC 1.5.1.43). Catalysed by carboxynorspermidine synthase: FH974_09550.
- Carboxynorspermidine <=> Norspermidine. Carboxynorspermidine <=> Norspermidine + CO2 (R09082, EC 4.1.1.96). Catalysed by carboxynorspermidine decarboxylase: nspC (FH974_09545).

This pathway is Metabolic pathways - Photobacterium ganghwense.
KEGG pathway pgh01100
